One subsystem of Model Exported from COBRA Toolbox (emilpaulitz/PCM), a genome-scale metabolic model of an organism or community that the file does not name: 5926 reactions and 125 genes (part 186 of 223).

reaction | equation | compartment | EC | gene rule | PMID
photosystem II | 2 H2O, water [chloroplast] + 4 H+, proton [chloroplast] + 4 Photon [chloroplast] + 2 Plastoquinone-9 [chloroplast] + 0.00847227 prot_G00024 [chloroplast] + 0.00585607 prot_G00137 [chloroplast] + 0.00852701 prot_G00232 [chloroplast] + 0.0043989 prot_G00284 [chloroplast] + 0.00411388 prot_G00503 [chloroplast] + 0.00354605 prot_G00579 [chloroplast] + 0.0105973 prot_G00800 [chloroplast] + 0.00334461 prot_G00816 [chloroplast] + 0.00747528 prot_G01199 [chloroplast] + 0.0162694 prot_G01576 [chloroplast] + 0.0033811 prot_G01684 [chloroplast] + 0.0266649 prot_G01698 [chloroplast] + 0.0118793 prot_G01726 [chloroplast] + 0.0144323 prot_P56761 [chloroplast] + 0.00342562 prot_P56779 [chloroplast] + 0.00150243 prot_P56781 [chloroplast] + 0.0025454 prot_P56782 [chloroplast] + 0.00239724 prot_P56790 [chloroplast] + 0.00163125 prot_P60129 [chloroplast] + 0.00139477 prot_P61839 [chloroplast] + 0.00161446 prot_P62095 [chloroplast] + 0.00152104 prot_P62100 [chloroplast] + 0.00138054 prot_P62109 [chloroplast] + 0.00172321 prot_P62113 [chloroplast] => O2, oxygen [chloroplast] + 4 H+, proton [thylakoidLumen] + 2 Plastoquinol-9 [chloroplast] | several | 1.10.3.9 | ATTanz_1_CG10040 and ATTanz_1_CG10540 and ATTanz_1_CG10730 and ATTanz_1_CG11570 and ATTanz_1_1G15490 and ATTanz_1_1G42390 and ATTanz_1_1G59910 and ATTanz_1_1G70640 and ATTanz_1_2G14190 and ATTanz_1_2G29960 and ATTanz_1_3G30260 and ATTanz_1_3G46540 and ATTanz_1_4G14150 and AtCg00070 and AtCg00080 and AtCg00220 and AtCg00270 and AtCg00300 and AtCg00550 and AtCg00560 and AtCg00570 and AtCg00580 and AtCg00690 and AtCg00700 | -
photosystem II | 2 H2O, water [chloroplast] + 4 H+, proton [chloroplast] + 4 Photon [chloroplast] + 2 Plastoquinone-9 [chloroplast] + 0.00847227 prot_G00024 [chloroplast] + 0.00585607 prot_G00137 [chloroplast] + 0.00852701 prot_G00232 [chloroplast] + 0.0043989 prot_G00284 [chloroplast] + 0.00411388 prot_G00503 [chloroplast] + 0.00354605 prot_G00579 [chloroplast] + 0.0105973 prot_G00800 [chloroplast] + 0.00334461 prot_G00816 [chloroplast] + 0.00747528 prot_G01199 [chloroplast] + 0.0170967 prot_G01673 [chloroplast] + 0.0118793 prot_G01726 [chloroplast] + 0.0033811 prot_G01740 [chloroplast] + 0.014829 prot_G01779 [chloroplast] + 0.0144323 prot_P56761 [chloroplast] + 0.00342562 prot_P56779 [chloroplast] + 0.00150243 prot_P56781 [chloroplast] + 0.0025454 prot_P56782 [chloroplast] + 0.00239724 prot_P56790 [chloroplast] + 0.00163125 prot_P60129 [chloroplast] + 0.00139477 prot_P61839 [chloroplast] + 0.00161446 prot_P62095 [chloroplast] + 0.00152104 prot_P62100 [chloroplast] + 0.00138054 prot_P62109 [chloroplast] + 0.00172321 prot_P62113 [chloroplast] => O2, oxygen [chloroplast] + 4 H+, proton [thylakoidLumen] + 2 Plastoquinol-9 [chloroplast] | several | 1.10.3.9 | ATTanz_1_CG10040 and ATTanz_1_CG10430 and ATTanz_1_CG11160 and ATTanz_1_CG11250 and ATTanz_1_1G15490 and ATTanz_1_1G42390 and ATTanz_1_1G59910 and ATTanz_1_1G70640 and ATTanz_1_2G14190 and ATTanz_1_2G29960 and ATTanz_1_3G30260 and ATTanz_1_3G46540 and ATTanz_1_4G14150 and AtCg00070 and AtCg00080 and AtCg00220 and AtCg00270 and AtCg00300 and AtCg00550 and AtCg00560 and AtCg00570 and AtCg00580 and AtCg00690 and AtCg00700 | -
photosystem II | 2 H2O, water [chloroplast] + 4 H+, proton [chloroplast] + 4 Photon [chloroplast] + 2 Plastoquinone-9 [chloroplast] + 0.00847227 prot_G00024 [chloroplast] + 0.00585607 prot_G00137 [chloroplast] + 0.00852701 prot_G00232 [chloroplast] + 0.0043989 prot_G00284 [chloroplast] + 0.00411388 prot_G00503 [chloroplast] + 0.00354605 prot_G00579 [chloroplast] + 0.0105973 prot_G00800 [chloroplast] + 0.00334461 prot_G00816 [chloroplast] + 0.00747528 prot_G01199 [chloroplast] + 0.0033811 prot_G01664 [chloroplast] + 0.0170967 prot_G01717 [chloroplast] + 0.0118793 prot_G01726 [chloroplast] + 0.014829 prot_G01779 [chloroplast] + 0.0144323 prot_P56761 [chloroplast] + 0.00342562 prot_P56779 [chloroplast] + 0.00150243 prot_P56781 [chloroplast] + 0.0025454 prot_P56782 [chloroplast] + 0.00239724 prot_P56790 [chloroplast] + 0.00163125 prot_P60129 [chloroplast] + 0.00139477 prot_P61839 [chloroplast] + 0.00161446 prot_P62095 [chloroplast] + 0.00152104 prot_P62100 [chloroplast] + 0.00138054 prot_P62109 [chloroplast] + 0.00172321 prot_P62113 [chloroplast] => O2, oxygen [chloroplast] + 4 H+, proton [thylakoidLumen] + 2 Plastoquinol-9 [chloroplast] | several | 1.10.3.9 | ATTanz_1_CG10040 and ATTanz_1_CG10430 and ATTanz_1_CG11150 and ATTanz_1_CG11260 and ATTanz_1_1G15490 and ATTanz_1_1G42390 and ATTanz_1_1G59910 and ATTanz_1_1G70640 and ATTanz_1_2G14190 and ATTanz_1_2G29960 and ATTanz_1_3G30260 and ATTanz_1_3G46540 and ATTanz_1_4G14150 and AtCg00070 and AtCg00080 and AtCg00220 and AtCg00270 and AtCg00300 and AtCg00550 and AtCg00560 and AtCg00570 and AtCg00580 and AtCg00690 and AtCg00700 | -
photosystem II | 2 H2O, water [chloroplast] + 4 H+, proton [chloroplast] + 4 Photon [chloroplast] + 2 Plastoquinone-9 [chloroplast] + 0.00847227 prot_G00024 [chloroplast] + 0.00585607 prot_G00137 [chloroplast] + 0.00852701 prot_G00232 [chloroplast] + 0.0043989 prot_G00284 [chloroplast] + 0.00411388 prot_G00503 [chloroplast] + 0.00354605 prot_G00579 [chloroplast] + 0.0105973 prot_G00800 [chloroplast] + 0.00334461 prot_G00816 [chloroplast] + 0.00747528 prot_G01199 [chloroplast] + 0.0033811 prot_G01568 [chloroplast] + 0.0106965 prot_G01588 [chloroplast] + 0.0170967 prot_G01601 [chloroplast] + 0.0266649 prot_G01698 [chloroplast] + 0.0144323 prot_P56761 [chloroplast] + 0.00342562 prot_P56779 [chloroplast] + 0.00150243 prot_P56781 [chloroplast] + 0.0025454 prot_P56782 [chloroplast] + 0.00239724 prot_P56790 [chloroplast] + 0.00163125 prot_P60129 [chloroplast] + 0.00139477 prot_P61839 [chloroplast] + 0.00161446 prot_P62095 [chloroplast] + 0.00152104 prot_P62100 [chloroplast] + 0.00138054 prot_P62109 [chloroplast] + 0.00172321 prot_P62113 [chloroplast] => O2, oxygen [chloroplast] + 4 H+, proton [thylakoidLumen] + 2 Plastoquinol-9 [chloroplast] | several | 1.10.3.9 | ATTanz_1_CG10360 and ATTanz_1_CG10540 and ATTanz_1_CG10940 and ATTanz_1_CG11030 and ATTanz_1_1G15490 and ATTanz_1_1G42390 and ATTanz_1_1G59910 and ATTanz_1_1G70640 and ATTanz_1_2G14190 and ATTanz_1_2G29960 and ATTanz_1_3G30260 and ATTanz_1_3G46540 and ATTanz_1_4G14150 and AtCg00070 and AtCg00080 and AtCg00220 and AtCg00270 and AtCg00300 and AtCg00550 and AtCg00560 and AtCg00570 and AtCg00580 and AtCg00690 and AtCg00700 | -
photosystem II | 2 H2O, water [chloroplast] + 4 H+, proton [chloroplast] + 4 Photon [chloroplast] + 2 Plastoquinone-9 [chloroplast] + 0.00847227 prot_G00024 [chloroplast] + 0.00585607 prot_G00137 [chloroplast] + 0.00852701 prot_G00232 [chloroplast] + 0.0043989 prot_G00284 [chloroplast] + 0.00411388 prot_G00503 [chloroplast] + 0.00354605 prot_G00579 [chloroplast] + 0.00334461 prot_G00816 [chloroplast] + 0.00721216 prot_G01079 [chloroplast] + 0.0106338 prot_G01365 [chloroplast] + 0.0170967 prot_G01673 [chloroplast] + 0.0266649 prot_G01698 [chloroplast] + 0.0118793 prot_G01706 [chloroplast] + 0.0033811 prot_G01765 [chloroplast] + 0.0144323 prot_P56761 [chloroplast] + 0.00342562 prot_P56779 [chloroplast] + 0.00150243 prot_P56781 [chloroplast] + 0.0025454 prot_P56782 [chloroplast] + 0.00239724 prot_P56790 [chloroplast] + 0.00163125 prot_P60129 [chloroplast] + 0.00139477 prot_P61839 [chloroplast] + 0.00161446 prot_P62095 [chloroplast] + 0.00152104 prot_P62100 [chloroplast] + 0.00138054 prot_P62109 [chloroplast] + 0.00172321 prot_P62113 [chloroplast] => O2, oxygen [chloroplast] + 4 H+, proton [thylakoidLumen] + 2 Plastoquinol-9 [chloroplast] | several | 1.10.3.9 | ATTanz_1_CG10190 and ATTanz_1_CG10540 and ATTanz_1_CG11250 and ATTanz_1_CG11360 and ATTanz_1_1G15490 and ATTanz_1_1G42390 and ATTanz_1_1G59910 and ATTanz_1_1G70640 and ATTanz_1_2G14190 and ATTanz_1_2G29960 and ATTanz_1_3G30260 and ATTanz_1_4G28350 and ATTanz_1_5G66040 and AtCg00070 and AtCg00080 and AtCg00220 and AtCg00270 and AtCg00300 and AtCg00550 and AtCg00560 and AtCg00570 and AtCg00580 and AtCg00690 and AtCg00700 | -
photosystem II | 2 H2O, water [chloroplast] + 4 H+, proton [chloroplast] + 4 Photon [chloroplast] + 2 Plastoquinone-9 [chloroplast] + 0.00847227 prot_G00024 [chloroplast] + 0.00585607 prot_G00137 [chloroplast] + 0.00852701 prot_G00232 [chloroplast] + 0.0043989 prot_G00284 [chloroplast] + 0.00411388 prot_G00503 [chloroplast] + 0.00354605 prot_G00579 [chloroplast] + 0.0105973 prot_G00800 [chloroplast] + 0.00334461 prot_G00816 [chloroplast] + 0.00747528 prot_G01199 [chloroplast] + 0.0106965 prot_G01588 [chloroplast] + 0.0033811 prot_G01636 [chloroplast] + 0.0170967 prot_G01639 [chloroplast] + 0.0266649 prot_G01698 [chloroplast] + 0.0144323 prot_P56761 [chloroplast] + 0.00342562 prot_P56779 [chloroplast] + 0.00150243 prot_P56781 [chloroplast] + 0.0025454 prot_P56782 [chloroplast] + 0.00239724 prot_P56790 [chloroplast] + 0.00163125 prot_P60129 [chloroplast] + 0.00139477 prot_P61839 [chloroplast] + 0.00161446 prot_P62095 [chloroplast] + 0.00152104 prot_P62100 [chloroplast] + 0.00138054 prot_P62109 [chloroplast] + 0.00172321 prot_P62113 [chloroplast] => O2, oxygen [chloroplast] + 4 H+, proton [thylakoidLumen] + 2 Plastoquinol-9 [chloroplast] | several | 1.10.3.9 | ATTanz_1_CG10360 and ATTanz_1_CG10540 and ATTanz_1_CG10930 and ATTanz_1_CG11040 and ATTanz_1_1G15490 and ATTanz_1_1G42390 and ATTanz_1_1G59910 and ATTanz_1_1G70640 and ATTanz_1_2G14190 and ATTanz_1_2G29960 and ATTanz_1_3G30260 and ATTanz_1_3G46540 and ATTanz_1_4G14150 and AtCg00070 and AtCg00080 and AtCg00220 and AtCg00270 and AtCg00300 and AtCg00550 and AtCg00560 and AtCg00570 and AtCg00580 and AtCg00690 and AtCg00700 | -
photosystem II | 2 H2O, water [chloroplast] + 4 H+, proton [chloroplast] + 4 Photon [chloroplast] + 2 Plastoquinone-9 [chloroplast] + 0.00847227 prot_G00024 [chloroplast] + 0.00585607 prot_G00137 [chloroplast] + 0.00852701 prot_G00232 [chloroplast] + 0.0043989 prot_G00284 [chloroplast] + 0.00411388 prot_G00503 [chloroplast] + 0.00354605 prot_G00579 [chloroplast] + 0.0105973 prot_G00800 [chloroplast] + 0.00334461 prot_G00816 [chloroplast] + 0.00747528 prot_G01199 [chloroplast] + 0.0118793 prot_G01589 [chloroplast] + 0.0170967 prot_G01601 [chloroplast] + 0.0266649 prot_G01619 [chloroplast] + 0.0033811 prot_G01636 [chloroplast] + 0.0144323 prot_P56761 [chloroplast] + 0.00342562 prot_P56779 [chloroplast] + 0.00150243 prot_P56781 [chloroplast] + 0.0025454 prot_P56782 [chloroplast] + 0.00239724 prot_P56790 [chloroplast] + 0.00163125 prot_P60129 [chloroplast] + 0.00139477 prot_P61839 [chloroplast] + 0.00161446 prot_P62095 [chloroplast] + 0.00152104 prot_P62100 [chloroplast] + 0.00138054 prot_P62109 [chloroplast] + 0.00172321 prot_P62113 [chloroplast] => O2, oxygen [chloroplast] + 4 H+, proton [thylakoidLumen] + 2 Plastoquinol-9 [chloroplast] | several | 1.10.3.9 | ATTanz_1_CG10300 and ATTanz_1_CG10500 and ATTanz_1_CG11030 and ATTanz_1_CG11040 and ATTanz_1_1G15490 and ATTanz_1_1G42390 and ATTanz_1_1G59910 and ATTanz_1_1G70640 and ATTanz_1_2G14190 and ATTanz_1_2G29960 and ATTanz_1_3G30260 and ATTanz_1_3G46540 and ATTanz_1_4G14150 and AtCg00070 and AtCg00080 and AtCg00220 and AtCg00270 and AtCg00300 and AtCg00550 and AtCg00560 and AtCg00570 and AtCg00580 and AtCg00690 and AtCg00700 | -
photosystem II | 2 H2O, water [chloroplast] + 4 H+, proton [chloroplast] + 4 Photon [chloroplast] + 2 Plastoquinone-9 [chloroplast] + 0.00847227 prot_G00024 [chloroplast] + 0.00585607 prot_G00137 [chloroplast] + 0.00852701 prot_G00232 [chloroplast] + 0.0043989 prot_G00284 [chloroplast] + 0.00411388 prot_G00503 [chloroplast] + 0.00354605 prot_G00579 [chloroplast] + 0.0105973 prot_G00800 [chloroplast] + 0.00334461 prot_G00816 [chloroplast] + 0.00747528 prot_G01199 [chloroplast] + 0.0033811 prot_G01568 [chloroplast] + 0.0266649 prot_G01696 [chloroplast] + 0.0118793 prot_G01706 [chloroplast] + 0.0170967 prot_G01717 [chloroplast] + 0.0144323 prot_P56761 [chloroplast] + 0.00342562 prot_P56779 [chloroplast] + 0.00150243 prot_P56781 [chloroplast] + 0.0025454 prot_P56782 [chloroplast] + 0.00239724 prot_P56790 [chloroplast] + 0.00163125 prot_P60129 [chloroplast] + 0.00139477 prot_P61839 [chloroplast] + 0.00161446 prot_P62095 [chloroplast] + 0.00152104 prot_P62100 [chloroplast] + 0.00138054 prot_P62109 [chloroplast] + 0.00172321 prot_P62113 [chloroplast] => O2, oxygen [chloroplast] + 4 H+, proton [thylakoidLumen] + 2 Plastoquinol-9 [chloroplast] | several | 1.10.3.9 | ATTanz_1_CG10190 and ATTanz_1_CG10590 and ATTanz_1_CG10940 and ATTanz_1_CG11150 and ATTanz_1_1G15490 and ATTanz_1_1G42390 and ATTanz_1_1G59910 and ATTanz_1_1G70640 and ATTanz_1_2G14190 and ATTanz_1_2G29960 and ATTanz_1_3G30260 and ATTanz_1_3G46540 and ATTanz_1_4G14150 and AtCg00070 and AtCg00080 and AtCg00220 and AtCg00270 and AtCg00300 and AtCg00550 and AtCg00560 and AtCg00570 and AtCg00580 and AtCg00690 and AtCg00700 | -
photosystem II | 2 H2O, water [chloroplast] + 4 H+, proton [chloroplast] + 4 Photon [chloroplast] + 2 Plastoquinone-9 [chloroplast] + 0.00847227 prot_G00024 [chloroplast] + 0.00585607 prot_G00137 [chloroplast] + 0.00852701 prot_G00232 [chloroplast] + 0.0043989 prot_G00284 [chloroplast] + 0.00411388 prot_G00503 [chloroplast] + 0.00354605 prot_G00579 [chloroplast] + 0.0105973 prot_G00800 [chloroplast] + 0.00334461 prot_G00816 [chloroplast] + 0.00747528 prot_G01199 [chloroplast] + 0.0170967 prot_G01639 [chloroplast] + 0.0266649 prot_G01696 [chloroplast] + 0.0118793 prot_G01706 [chloroplast] + 0.0033811 prot_G01740 [chloroplast] + 0.0144323 prot_P56761 [chloroplast] + 0.00342562 prot_P56779 [chloroplast] + 0.00150243 prot_P56781 [chloroplast] + 0.0025454 prot_P56782 [chloroplast] + 0.00239724 prot_P56790 [chloroplast] + 0.00163125 prot_P60129 [chloroplast] + 0.00139477 prot_P61839 [chloroplast] + 0.00161446 prot_P62095 [chloroplast] + 0.00152104 prot_P62100 [chloroplast] + 0.00138054 prot_P62109 [chloroplast] + 0.00172321 prot_P62113 [chloroplast] => O2, oxygen [chloroplast] + 4 H+, proton [thylakoidLumen] + 2 Plastoquinol-9 [chloroplast] | several | 1.10.3.9 | ATTanz_1_CG10190 and ATTanz_1_CG10590 and ATTanz_1_CG10930 and ATTanz_1_CG11160 and ATTanz_1_1G15490 and ATTanz_1_1G42390 and ATTanz_1_1G59910 and ATTanz_1_1G70640 and ATTanz_1_2G14190 and ATTanz_1_2G29960 and ATTanz_1_3G30260 and ATTanz_1_3G46540 and ATTanz_1_4G14150 and AtCg00070 and AtCg00080 and AtCg00220 and AtCg00270 and AtCg00300 and AtCg00550 and AtCg00560 and AtCg00570 and AtCg00580 and AtCg00690 and AtCg00700 | -
photosystem II | 2 H2O, water [chloroplast] + 4 H+, proton [chloroplast] + 4 Photon [chloroplast] + 2 Plastoquinone-9 [chloroplast] + 0.00847227 prot_G00024 [chloroplast] + 0.00585607 prot_G00137 [chloroplast] + 0.00852701 prot_G00232 [chloroplast] + 0.0043989 prot_G00284 [chloroplast] + 0.00411388 prot_G00503 [chloroplast] + 0.00354605 prot_G00579 [chloroplast] + 0.0105973 prot_G00800 [chloroplast] + 0.00334461 prot_G00816 [chloroplast] + 0.00747528 prot_G01199 [chloroplast] + 0.0162694 prot_G01576 [chloroplast] + 0.0266649 prot_G01696 [chloroplast] + 0.0118793 prot_G01706 [chloroplast] + 0.0033811 prot_G01765 [chloroplast] + 0.0144323 prot_P56761 [chloroplast] + 0.00342562 prot_P56779 [chloroplast] + 0.00150243 prot_P56781 [chloroplast] + 0.0025454 prot_P56782 [chloroplast] + 0.00239724 prot_P56790 [chloroplast] + 0.00163125 prot_P60129 [chloroplast] + 0.00139477 prot_P61839 [chloroplast] + 0.00161446 prot_P62095 [chloroplast] + 0.00152104 prot_P62100 [chloroplast] + 0.00138054 prot_P62109 [chloroplast] + 0.00172321 prot_P62113 [chloroplast] => O2, oxygen [chloroplast] + 4 H+, proton [thylakoidLumen] + 2 Plastoquinol-9 [chloroplast] | several | 1.10.3.9 | ATTanz_1_CG10190 and ATTanz_1_CG10590 and ATTanz_1_CG10730 and ATTanz_1_CG11360 and ATTanz_1_1G15490 and ATTanz_1_1G42390 and ATTanz_1_1G59910 and ATTanz_1_1G70640 and ATTanz_1_2G14190 and ATTanz_1_2G29960 and ATTanz_1_3G30260 and ATTanz_1_3G46540 and ATTanz_1_4G14150 and AtCg00070 and AtCg00080 and AtCg00220 and AtCg00270 and AtCg00300 and AtCg00550 and AtCg00560 and AtCg00570 and AtCg00580 and AtCg00690 and AtCg00700 | -
photosystem II | 2 H2O, water [chloroplast] + 4 H+, proton [chloroplast] + 4 Photon [chloroplast] + 2 Plastoquinone-9 [chloroplast] + 0.00847227 prot_G00024 [chloroplast] + 0.00585607 prot_G00137 [chloroplast] + 0.00852701 prot_G00232 [chloroplast] + 0.0043989 prot_G00284 [chloroplast] + 0.00411388 prot_G00503 [chloroplast] + 0.00354605 prot_G00579 [chloroplast] + 0.0105973 prot_G00800 [chloroplast] + 0.00334461 prot_G00816 [chloroplast] + 0.00747528 prot_G01199 [chloroplast] + 0.0033811 prot_G01636 [chloroplast] + 0.0170967 prot_G01673 [chloroplast] + 0.0266649 prot_G01698 [chloroplast] + 0.0118793 prot_G01726 [chloroplast] + 0.0144323 prot_P56761 [chloroplast] + 0.00342562 prot_P56779 [chloroplast] + 0.00150243 prot_P56781 [chloroplast] + 0.0025454 prot_P56782 [chloroplast] + 0.00239724 prot_P56790 [chloroplast] + 0.00163125 prot_P60129 [chloroplast] + 0.00139477 prot_P61839 [chloroplast] + 0.00161446 prot_P62095 [chloroplast] + 0.00152104 prot_P62100 [chloroplast] + 0.00138054 prot_P62109 [chloroplast] + 0.00172321 prot_P62113 [chloroplast] => O2, oxygen [chloroplast] + 4 H+, proton [thylakoidLumen] + 2 Plastoquinol-9 [chloroplast] | several | 1.10.3.9 | ATTanz_1_CG10040 and ATTanz_1_CG10540 and ATTanz_1_CG11040 and ATTanz_1_CG11250 and ATTanz_1_1G15490 and ATTanz_1_1G42390 and ATTanz_1_1G59910 and ATTanz_1_1G70640 and ATTanz_1_2G14190 and ATTanz_1_2G29960 and ATTanz_1_3G30260 and ATTanz_1_3G46540 and ATTanz_1_4G14150 and AtCg00070 and AtCg00080 and AtCg00220 and AtCg00270 and AtCg00300 and AtCg00550 and AtCg00560 and AtCg00570 and AtCg00580 and AtCg00690 and AtCg00700 | -
photosystem II | 2 H2O, water [chloroplast] + 4 H+, proton [chloroplast] + 4 Photon [chloroplast] + 2 Plastoquinone-9 [chloroplast] + 0.00847227 prot_G00024 [chloroplast] + 0.00585607 prot_G00137 [chloroplast] + 0.00852701 prot_G00232 [chloroplast] + 0.0043989 prot_G00284 [chloroplast] + 0.00411388 prot_G00503 [chloroplast] + 0.00354605 prot_G00579 [chloroplast] + 0.0105973 prot_G00800 [chloroplast] + 0.00334461 prot_G00816 [chloroplast] + 0.00747528 prot_G01199 [chloroplast] + 0.0170967 prot_G01601 [chloroplast] + 0.0033811 prot_G01664 [chloroplast] + 0.0266649 prot_G01698 [chloroplast] + 0.0118793 prot_G01726 [chloroplast] + 0.0144323 prot_P56761 [chloroplast] + 0.00342562 prot_P56779 [chloroplast] + 0.00150243 prot_P56781 [chloroplast] + 0.0025454 prot_P56782 [chloroplast] + 0.00239724 prot_P56790 [chloroplast] + 0.00163125 prot_P60129 [chloroplast] + 0.00139477 prot_P61839 [chloroplast] + 0.00161446 prot_P62095 [chloroplast] + 0.00152104 prot_P62100 [chloroplast] + 0.00138054 prot_P62109 [chloroplast] + 0.00172321 prot_P62113 [chloroplast] => O2, oxygen [chloroplast] + 4 H+, proton [thylakoidLumen] + 2 Plastoquinol-9 [chloroplast] | several | 1.10.3.9 | ATTanz_1_CG10040 and ATTanz_1_CG10540 and ATTanz_1_CG11030 and ATTanz_1_CG11260 and ATTanz_1_1G15490 and ATTanz_1_1G42390 and ATTanz_1_1G59910 and ATTanz_1_1G70640 and ATTanz_1_2G14190 and ATTanz_1_2G29960 and ATTanz_1_3G30260 and ATTanz_1_3G46540 and ATTanz_1_4G14150 and AtCg00070 and AtCg00080 and AtCg00220 and AtCg00270 and AtCg00300 and AtCg00550 and AtCg00560 and AtCg00570 and AtCg00580 and AtCg00690 and AtCg00700 | -
photosystem II | 2 H2O, water [chloroplast] + 4 H+, proton [chloroplast] + 4 Photon [chloroplast] + 2 Plastoquinone-9 [chloroplast] + 0.00847227 prot_G00024 [chloroplast] + 0.00585607 prot_G00137 [chloroplast] + 0.00852701 prot_G00232 [chloroplast] + 0.0043989 prot_G00284 [chloroplast] + 0.00411388 prot_G00503 [chloroplast] + 0.00354605 prot_G00579 [chloroplast] + 0.0105973 prot_G00800 [chloroplast] + 0.00334461 prot_G00816 [chloroplast] + 0.00747528 prot_G01199 [chloroplast] + 0.0033811 prot_G01568 [chloroplast] + 0.0266649 prot_G01698 [chloroplast] + 0.0118793 prot_G01726 [chloroplast] + 0.0167511 prot_G01767 [chloroplast] + 0.0144323 prot_P56761 [chloroplast] + 0.00342562 prot_P56779 [chloroplast] + 0.00150243 prot_P56781 [chloroplast] + 0.0025454 prot_P56782 [chloroplast] + 0.00239724 prot_P56790 [chloroplast] + 0.00163125 prot_P60129 [chloroplast] + 0.00139477 prot_P61839 [chloroplast] + 0.00161446 prot_P62095 [chloroplast] + 0.00152104 prot_P62100 [chloroplast] + 0.00138054 prot_P62109 [chloroplast] + 0.00172321 prot_P62113 [chloroplast] => O2, oxygen [chloroplast] + 4 H+, proton [thylakoidLumen] + 2 Plastoquinol-9 [chloroplast] | several | 1.10.3.9 | ATTanz_1_CG10040 and ATTanz_1_CG10540 and ATTanz_1_CG10940 and ATTanz_1_CG11350 and ATTanz_1_1G15490 and ATTanz_1_1G42390 and ATTanz_1_1G59910 and ATTanz_1_1G70640 and ATTanz_1_2G14190 and ATTanz_1_2G29960 and ATTanz_1_3G30260 and ATTanz_1_3G46540 and ATTanz_1_4G14150 and AtCg00070 and AtCg00080 and AtCg00220 and AtCg00270 and AtCg00300 and AtCg00550 and AtCg00560 and AtCg00570 and AtCg00580 and AtCg00690 and AtCg00700 | -
photosystem II | 2 H2O, water [chloroplast] + 4 H+, proton [chloroplast] + 4 Photon [chloroplast] + 2 Plastoquinone-9 [chloroplast] + 0.00847227 prot_G00024 [chloroplast] + 0.00585607 prot_G00137 [chloroplast] + 0.00852701 prot_G00232 [chloroplast] + 0.0043989 prot_G00284 [chloroplast] + 0.00411388 prot_G00503 [chloroplast] + 0.00354605 prot_G00579 [chloroplast] + 0.0105973 prot_G00800 [chloroplast] + 0.00334461 prot_G00816 [chloroplast] + 0.00747528 prot_G01199 [chloroplast] + 0.0170967 prot_G01639 [chloroplast] + 0.0266649 prot_G01698 [chloroplast] + 0.0118793 prot_G01726 [chloroplast] + 0.0033811 prot_G01765 [chloroplast] + 0.0144323 prot_P56761 [chloroplast] + 0.00342562 prot_P56779 [chloroplast] + 0.00150243 prot_P56781 [chloroplast] + 0.0025454 prot_P56782 [chloroplast] + 0.00239724 prot_P56790 [chloroplast] + 0.00163125 prot_P60129 [chloroplast] + 0.00139477 prot_P61839 [chloroplast] + 0.00161446 prot_P62095 [chloroplast] + 0.00152104 prot_P62100 [chloroplast] + 0.00138054 prot_P62109 [chloroplast] + 0.00172321 prot_P62113 [chloroplast] => O2, oxygen [chloroplast] + 4 H+, proton [thylakoidLumen] + 2 Plastoquinol-9 [chloroplast] | several | 1.10.3.9 | ATTanz_1_CG10040 and ATTanz_1_CG10540 and ATTanz_1_CG10930 and ATTanz_1_CG11360 and ATTanz_1_1G15490 and ATTanz_1_1G42390 and ATTanz_1_1G59910 and ATTanz_1_1G70640 and ATTanz_1_2G14190 and ATTanz_1_2G29960 and ATTanz_1_3G30260 and ATTanz_1_3G46540 and ATTanz_1_4G14150 and AtCg00070 and AtCg00080 and AtCg00220 and AtCg00270 and AtCg00300 and AtCg00550 and AtCg00560 and AtCg00570 and AtCg00580 and AtCg00690 and AtCg00700 | -
photosystem II | 2 H2O, water [chloroplast] + 4 H+, proton [chloroplast] + 4 Photon [chloroplast] + 2 Plastoquinone-9 [chloroplast] + 0.00847227 prot_G00024 [chloroplast] + 0.00585607 prot_G00137 [chloroplast] + 0.00852701 prot_G00232 [chloroplast] + 0.0043989 prot_G00284 [chloroplast] + 0.00411388 prot_G00503 [chloroplast] + 0.00354605 prot_G00579 [chloroplast] + 0.0105973 prot_G00800 [chloroplast] + 0.00334461 prot_G00816 [chloroplast] + 0.00747528 prot_G01199 [chloroplast] + 0.0106965 prot_G01588 [chloroplast] + 0.0170967 prot_G01601 [chloroplast] + 0.0033811 prot_G01636 [chloroplast] + 0.014829 prot_G01779 [chloroplast] + 0.0144323 prot_P56761 [chloroplast] + 0.00342562 prot_P56779 [chloroplast] + 0.00150243 prot_P56781 [chloroplast] + 0.0025454 prot_P56782 [chloroplast] + 0.00239724 prot_P56790 [chloroplast] + 0.00163125 prot_P60129 [chloroplast] + 0.00139477 prot_P61839 [chloroplast] + 0.00161446 prot_P62095 [chloroplast] + 0.00152104 prot_P62100 [chloroplast] + 0.00138054 prot_P62109 [chloroplast] + 0.00172321 prot_P62113 [chloroplast] => O2, oxygen [chloroplast] + 4 H+, proton [thylakoidLumen] + 2 Plastoquinol-9 [chloroplast] | several | 1.10.3.9 | ATTanz_1_CG10360 and ATTanz_1_CG10430 and ATTanz_1_CG11030 and ATTanz_1_CG11040 and ATTanz_1_1G15490 and ATTanz_1_1G42390 and ATTanz_1_1G59910 and ATTanz_1_1G70640 and ATTanz_1_2G14190 and ATTanz_1_2G29960 and ATTanz_1_3G30260 and ATTanz_1_3G46540 and ATTanz_1_4G14150 and AtCg00070 and AtCg00080 and AtCg00220 and AtCg00270 and AtCg00300 and AtCg00550 and AtCg00560 and AtCg00570 and AtCg00580 and AtCg00690 and AtCg00700 | -
photosystem II | 2 H2O, water [chloroplast] + 4 H+, proton [chloroplast] + 4 Photon [chloroplast] + 2 Plastoquinone-9 [chloroplast] + 0.00847227 prot_G00024 [chloroplast] + 0.00585607 prot_G00137 [chloroplast] + 0.00852701 prot_G00232 [chloroplast] + 0.0043989 prot_G00284 [chloroplast] + 0.00411388 prot_G00503 [chloroplast] + 0.00354605 prot_G00579 [chloroplast] + 0.00334461 prot_G00816 [chloroplast] + 0.00721216 prot_G01079 [chloroplast] + 0.0106338 prot_G01365 [chloroplast] + 0.0266649 prot_G01698 [chloroplast] + 0.0118793 prot_G01706 [chloroplast] + 0.0170967 prot_G01731 [chloroplast] + 0.0033811 prot_G01740 [chloroplast] + 0.0144323 prot_P56761 [chloroplast] + 0.00342562 prot_P56779 [chloroplast] + 0.00150243 prot_P56781 [chloroplast] + 0.0025454 prot_P56782 [chloroplast] + 0.00239724 prot_P56790 [chloroplast] + 0.00163125 prot_P60129 [chloroplast] + 0.00139477 prot_P61839 [chloroplast] + 0.00161446 prot_P62095 [chloroplast] + 0.00152104 prot_P62100 [chloroplast] + 0.00138054 prot_P62109 [chloroplast] + 0.00172321 prot_P62113 [chloroplast] => O2, oxygen [chloroplast] + 4 H+, proton [thylakoidLumen] + 2 Plastoquinol-9 [chloroplast] | several | 1.10.3.9 | ATTanz_1_CG10190 and ATTanz_1_CG10540 and ATTanz_1_CG11160 and ATTanz_1_CG11450 and ATTanz_1_1G15490 and ATTanz_1_1G42390 and ATTanz_1_1G59910 and ATTanz_1_1G70640 and ATTanz_1_2G14190 and ATTanz_1_2G29960 and ATTanz_1_3G30260 and ATTanz_1_4G28350 and ATTanz_1_5G66040 and AtCg00070 and AtCg00080 and AtCg00220 and AtCg00270 and AtCg00300 and AtCg00550 and AtCg00560 and AtCg00570 and AtCg00580 and AtCg00690 and AtCg00700 | -
photosystem II | 2 H2O, water [chloroplast] + 4 H+, proton [chloroplast] + 4 Photon [chloroplast] + 2 Plastoquinone-9 [chloroplast] + 0.00847227 prot_G00024 [chloroplast] + 0.00585607 prot_G00137 [chloroplast] + 0.00852701 prot_G00232 [chloroplast] + 0.0043989 prot_G00284 [chloroplast] + 0.00411388 prot_G00503 [chloroplast] + 0.00354605 prot_G00579 [chloroplast] + 0.0105973 prot_G00800 [chloroplast] + 0.00334461 prot_G00816 [chloroplast] + 0.00747528 prot_G01199 [chloroplast] + 0.0033811 prot_G01568 [chloroplast] + 0.0118793 prot_G01589 [chloroplast] + 0.0170967 prot_G01601 [chloroplast] + 0.0266649 prot_G01696 [chloroplast] + 0.0144323 prot_P56761 [chloroplast] + 0.00342562 prot_P56779 [chloroplast] + 0.00150243 prot_P56781 [chloroplast] + 0.0025454 prot_P56782 [chloroplast] + 0.00239724 prot_P56790 [chloroplast] + 0.00163125 prot_P60129 [chloroplast] + 0.00139477 prot_P61839 [chloroplast] + 0.00161446 prot_P62095 [chloroplast] + 0.00152104 prot_P62100 [chloroplast] + 0.00138054 prot_P62109 [chloroplast] + 0.00172321 prot_P62113 [chloroplast] => O2, oxygen [chloroplast] + 4 H+, proton [thylakoidLumen] + 2 Plastoquinol-9 [chloroplast] | several | 1.10.3.9 | ATTanz_1_CG10300 and ATTanz_1_CG10590 and ATTanz_1_CG10940 and ATTanz_1_CG11030 and ATTanz_1_1G15490 and ATTanz_1_1G42390 and ATTanz_1_1G59910 and ATTanz_1_1G70640 and ATTanz_1_2G14190 and ATTanz_1_2G29960 and ATTanz_1_3G30260 and ATTanz_1_3G46540 and ATTanz_1_4G14150 and AtCg00070 and AtCg00080 and AtCg00220 and AtCg00270 and AtCg00300 and AtCg00550 and AtCg00560 and AtCg00570 and AtCg00580 and AtCg00690 and AtCg00700 | -
photosystem II | 2 H2O, water [chloroplast] + 4 H+, proton [chloroplast] + 4 Photon [chloroplast] + 2 Plastoquinone-9 [chloroplast] + 0.00847227 prot_G00024 [chloroplast] + 0.00585607 prot_G00137 [chloroplast] + 0.00852701 prot_G00232 [chloroplast] + 0.0043989 prot_G00284 [chloroplast] + 0.00411388 prot_G00503 [chloroplast] + 0.00354605 prot_G00579 [chloroplast] + 0.0105973 prot_G00800 [chloroplast] + 0.00334461 prot_G00816 [chloroplast] + 0.00747528 prot_G01199 [chloroplast] + 0.0118793 prot_G01589 [chloroplast] + 0.0033811 prot_G01636 [chloroplast] + 0.0170967 prot_G01639 [chloroplast] + 0.0266649 prot_G01696 [chloroplast] + 0.0144323 prot_P56761 [chloroplast] + 0.00342562 prot_P56779 [chloroplast] + 0.00150243 prot_P56781 [chloroplast] + 0.0025454 prot_P56782 [chloroplast] + 0.00239724 prot_P56790 [chloroplast] + 0.00163125 prot_P60129 [chloroplast] + 0.00139477 prot_P61839 [chloroplast] + 0.00161446 prot_P62095 [chloroplast] + 0.00152104 prot_P62100 [chloroplast] + 0.00138054 prot_P62109 [chloroplast] + 0.00172321 prot_P62113 [chloroplast] => O2, oxygen [chloroplast] + 4 H+, proton [thylakoidLumen] + 2 Plastoquinol-9 [chloroplast] | several | 1.10.3.9 | ATTanz_1_CG10300 and ATTanz_1_CG10590 and ATTanz_1_CG10930 and ATTanz_1_CG11040 and ATTanz_1_1G15490 and ATTanz_1_1G42390 and ATTanz_1_1G59910 and ATTanz_1_1G70640 and ATTanz_1_2G14190 and ATTanz_1_2G29960 and ATTanz_1_3G30260 and ATTanz_1_3G46540 and ATTanz_1_4G14150 and AtCg00070 and AtCg00080 and AtCg00220 and AtCg00270 and AtCg00300 and AtCg00550 and AtCg00560 and AtCg00570 and AtCg00580 and AtCg00690 and AtCg00700 | -
photosystem II | 2 H2O, water [chloroplast] + 4 H+, proton [chloroplast] + 4 Photon [chloroplast] + 2 Plastoquinone-9 [chloroplast] + 0.00847227 prot_G00024 [chloroplast] + 0.00585607 prot_G00137 [chloroplast] + 0.00852701 prot_G00232 [chloroplast] + 0.0043989 prot_G00284 [chloroplast] + 0.00411388 prot_G00503 [chloroplast] + 0.00354605 prot_G00579 [chloroplast] + 0.0105973 prot_G00800 [chloroplast] + 0.00334461 prot_G00816 [chloroplast] + 0.00747528 prot_G01199 [chloroplast] + 0.0033811 prot_G01636 [chloroplast] + 0.0118793 prot_G01726 [chloroplast] + 0.0167511 prot_G01767 [chloroplast] + 0.014829 prot_G01779 [chloroplast] + 0.0144323 prot_P56761 [chloroplast] + 0.00342562 prot_P56779 [chloroplast] + 0.00150243 prot_P56781 [chloroplast] + 0.0025454 prot_P56782 [chloroplast] + 0.00239724 prot_P56790 [chloroplast] + 0.00163125 prot_P60129 [chloroplast] + 0.00139477 prot_P61839 [chloroplast] + 0.00161446 prot_P62095 [chloroplast] + 0.00152104 prot_P62100 [chloroplast] + 0.00138054 prot_P62109 [chloroplast] + 0.00172321 prot_P62113 [chloroplast] => O2, oxygen [chloroplast] + 4 H+, proton [thylakoidLumen] + 2 Plastoquinol-9 [chloroplast] | several | 1.10.3.9 | ATTanz_1_CG10040 and ATTanz_1_CG10430 and ATTanz_1_CG11040 and ATTanz_1_CG11350 and ATTanz_1_1G15490 and ATTanz_1_1G42390 and ATTanz_1_1G59910 and ATTanz_1_1G70640 and ATTanz_1_2G14190 and ATTanz_1_2G29960 and ATTanz_1_3G30260 and ATTanz_1_3G46540 and ATTanz_1_4G14150 and AtCg00070 and AtCg00080 and AtCg00220 and AtCg00270 and AtCg00300 and AtCg00550 and AtCg00560 and AtCg00570 and AtCg00580 and AtCg00690 and AtCg00700 | -
photosystem II | 2 H2O, water [chloroplast] + 4 H+, proton [chloroplast] + 4 Photon [chloroplast] + 2 Plastoquinone-9 [chloroplast] + 0.00847227 prot_G00024 [chloroplast] + 0.00585607 prot_G00137 [chloroplast] + 0.00852701 prot_G00232 [chloroplast] + 0.0043989 prot_G00284 [chloroplast] + 0.00411388 prot_G00503 [chloroplast] + 0.00354605 prot_G00579 [chloroplast] + 0.0105973 prot_G00800 [chloroplast] + 0.00334461 prot_G00816 [chloroplast] + 0.00747528 prot_G01199 [chloroplast] + 0.0170967 prot_G01601 [chloroplast] + 0.0118793 prot_G01726 [chloroplast] + 0.0033811 prot_G01765 [chloroplast] + 0.014829 prot_G01779 [chloroplast] + 0.0144323 prot_P56761 [chloroplast] + 0.00342562 prot_P56779 [chloroplast] + 0.00150243 prot_P56781 [chloroplast] + 0.0025454 prot_P56782 [chloroplast] + 0.00239724 prot_P56790 [chloroplast] + 0.00163125 prot_P60129 [chloroplast] + 0.00139477 prot_P61839 [chloroplast] + 0.00161446 prot_P62095 [chloroplast] + 0.00152104 prot_P62100 [chloroplast] + 0.00138054 prot_P62109 [chloroplast] + 0.00172321 prot_P62113 [chloroplast] => O2, oxygen [chloroplast] + 4 H+, proton [thylakoidLumen] + 2 Plastoquinol-9 [chloroplast] | several | 1.10.3.9 | ATTanz_1_CG10040 and ATTanz_1_CG10430 and ATTanz_1_CG11030 and ATTanz_1_CG11360 and ATTanz_1_1G15490 and ATTanz_1_1G42390 and ATTanz_1_1G59910 and ATTanz_1_1G70640 and ATTanz_1_2G14190 and ATTanz_1_2G29960 and ATTanz_1_3G30260 and ATTanz_1_3G46540 and ATTanz_1_4G14150 and AtCg00070 and AtCg00080 and AtCg00220 and AtCg00270 and AtCg00300 and AtCg00550 and AtCg00560 and AtCg00570 and AtCg00580 and AtCg00690 and AtCg00700 | -
photosystem II | 2 H2O, water [chloroplast] + 4 H+, proton [chloroplast] + 4 Photon [chloroplast] + 2 Plastoquinone-9 [chloroplast] + 0.00847227 prot_G00024 [chloroplast] + 0.00585607 prot_G00137 [chloroplast] + 0.00852701 prot_G00232 [chloroplast] + 0.0043989 prot_G00284 [chloroplast] + 0.00411388 prot_G00503 [chloroplast] + 0.00354605 prot_G00579 [chloroplast] + 0.0105973 prot_G00800 [chloroplast] + 0.00334461 prot_G00816 [chloroplast] + 0.00747528 prot_G01199 [chloroplast] + 0.0033811 prot_G01568 [chloroplast] + 0.0118793 prot_G01726 [chloroplast] + 0.0170967 prot_G01731 [chloroplast] + 0.014829 prot_G01779 [chloroplast] + 0.0144323 prot_P56761 [chloroplast] + 0.00342562 prot_P56779 [chloroplast] + 0.00150243 prot_P56781 [chloroplast] + 0.0025454 prot_P56782 [chloroplast] + 0.00239724 prot_P56790 [chloroplast] + 0.00163125 prot_P60129 [chloroplast] + 0.00139477 prot_P61839 [chloroplast] + 0.00161446 prot_P62095 [chloroplast] + 0.00152104 prot_P62100 [chloroplast] + 0.00138054 prot_P62109 [chloroplast] + 0.00172321 prot_P62113 [chloroplast] => O2, oxygen [chloroplast] + 4 H+, proton [thylakoidLumen] + 2 Plastoquinol-9 [chloroplast] | several | 1.10.3.9 | ATTanz_1_CG10040 and ATTanz_1_CG10430 and ATTanz_1_CG10940 and ATTanz_1_CG11450 and ATTanz_1_1G15490 and ATTanz_1_1G42390 and ATTanz_1_1G59910 and ATTanz_1_1G70640 and ATTanz_1_2G14190 and ATTanz_1_2G29960 and ATTanz_1_3G30260 and ATTanz_1_3G46540 and ATTanz_1_4G14150 and AtCg00070 and AtCg00080 and AtCg00220 and AtCg00270 and AtCg00300 and AtCg00550 and AtCg00560 and AtCg00570 and AtCg00580 and AtCg00690 and AtCg00700 | -
photosystem II | 2 H2O, water [chloroplast] + 4 H+, proton [chloroplast] + 4 Photon [chloroplast] + 2 Plastoquinone-9 [chloroplast] + 0.00847227 prot_G00024 [chloroplast] + 0.00585607 prot_G00137 [chloroplast] + 0.00852701 prot_G00232 [chloroplast] + 0.0043989 prot_G00284 [chloroplast] + 0.00411388 prot_G00503 [chloroplast] + 0.00354605 prot_G00579 [chloroplast] + 0.0105973 prot_G00800 [chloroplast] + 0.00334461 prot_G00816 [chloroplast] + 0.00747528 prot_G01199 [chloroplast] + 0.0170967 prot_G01639 [chloroplast] + 0.0033811 prot_G01722 [chloroplast] + 0.0118793 prot_G01726 [chloroplast] + 0.014829 prot_G01779 [chloroplast] + 0.0144323 prot_P56761 [chloroplast] + 0.00342562 prot_P56779 [chloroplast] + 0.00150243 prot_P56781 [chloroplast] + 0.0025454 prot_P56782 [chloroplast] + 0.00239724 prot_P56790 [chloroplast] + 0.00163125 prot_P60129 [chloroplast] + 0.00139477 prot_P61839 [chloroplast] + 0.00161446 prot_P62095 [chloroplast] + 0.00152104 prot_P62100 [chloroplast] + 0.00138054 prot_P62109 [chloroplast] + 0.00172321 prot_P62113 [chloroplast] => O2, oxygen [chloroplast] + 4 H+, proton [thylakoidLumen] + 2 Plastoquinol-9 [chloroplast] | several | 1.10.3.9 | ATTanz_1_CG10040 and ATTanz_1_CG10430 and ATTanz_1_CG10930 and ATTanz_1_CG11460 and ATTanz_1_1G15490 and ATTanz_1_1G42390 and ATTanz_1_1G59910 and ATTanz_1_1G70640 and ATTanz_1_2G14190 and ATTanz_1_2G29960 and ATTanz_1_3G30260 and ATTanz_1_3G46540 and ATTanz_1_4G14150 and AtCg00070 and AtCg00080 and AtCg00220 and AtCg00270 and AtCg00300 and AtCg00550 and AtCg00560 and AtCg00570 and AtCg00580 and AtCg00690 and AtCg00700 | -
photosystem II | 2 H2O, water [chloroplast] + 4 H+, proton [chloroplast] + 4 Photon [chloroplast] + 2 Plastoquinone-9 [chloroplast] + 0.00847227 prot_G00024 [chloroplast] + 0.00585607 prot_G00137 [chloroplast] + 0.00852701 prot_G00232 [chloroplast] + 0.0043989 prot_G00284 [chloroplast] + 0.00411388 prot_G00503 [chloroplast] + 0.00354605 prot_G00579 [chloroplast] + 0.0105973 prot_G00800 [chloroplast] + 0.00334461 prot_G00816 [chloroplast] + 0.00747528 prot_G01199 [chloroplast] + 0.0162694 prot_G01576 [chloroplast] + 0.0106965 prot_G01588 [chloroplast] + 0.0266649 prot_G01619 [chloroplast] + 0.0033811 prot_G01664 [chloroplast] + 0.0144323 prot_P56761 [chloroplast] + 0.00342562 prot_P56779 [chloroplast] + 0.00150243 prot_P56781 [chloroplast] + 0.0025454 prot_P56782 [chloroplast] + 0.00239724 prot_P56790 [chloroplast] + 0.00163125 prot_P60129 [chloroplast] + 0.00139477 prot_P61839 [chloroplast] + 0.00161446 prot_P62095 [chloroplast] + 0.00152104 prot_P62100 [chloroplast] + 0.00138054 prot_P62109 [chloroplast] + 0.00172321 prot_P62113 [chloroplast] => O2, oxygen [chloroplast] + 4 H+, proton [thylakoidLumen] + 2 Plastoquinol-9 [chloroplast] | several | 1.10.3.9 | ATTanz_1_CG10360 and ATTanz_1_CG10500 and ATTanz_1_CG10730 and ATTanz_1_CG11260 and ATTanz_1_1G15490 and ATTanz_1_1G42390 and ATTanz_1_1G59910 and ATTanz_1_1G70640 and ATTanz_1_2G14190 and ATTanz_1_2G29960 and ATTanz_1_3G30260 and ATTanz_1_3G46540 and ATTanz_1_4G14150 and AtCg00070 and AtCg00080 and AtCg00220 and AtCg00270 and AtCg00300 and AtCg00550 and AtCg00560 and AtCg00570 and AtCg00580 and AtCg00690 and AtCg00700 | -

Subsystem: Lightreactions